Pathway: Novobiocin biosynthesis - Legionella pneumophila subsp. pneumophila HL06041035 (serogroup 1)
KEGG pathway lph00401
Organism: Legionella pneumophila subsp. pneumophila HL06041035 (serogroup 1) (Prokaryotes > Bacteria > other Gammaproteobacteria > Legionella)
Projected from a reference pathway through KEGG orthologs, so not all of it need apply to this organism.
Class: Metabolism > Biosynthesis of other secondary metabolites

Reactions
L-Tyrosine <=> 3-(4-Hydroxyphenyl)pyruvate. L-Tyrosine + 2-Oxoglutarate <=> 3-(4-Hydroxyphenyl)pyruvate + L-Glutamate (R00734, EC 2.6.1.1, 2.6.1.9). Catalysed by aspartate aminotransferase: LPV_0086, aspB (LPV_2868); histidinol-phosphate aminotransferase: hisC (LPV_1354), hisC (LPV_2300).
